A KEGG organism pathway
Organism: Chromobacterium phragmitis IIBBL 112-1 (Prokaryotes > Bacteria > Betaproteobacteria > Chromobacterium) (part 7 of 8)
Projected from a reference pathway through KEGG orthologs, so not all of it need apply to this organism.

Further reactions
  Deoxyadenosine <=> Adenine. Deoxyadenosine + Orthophosphate <=> Adenine + 2-Deoxy-D-ribose 1-phosphate (R02557, EC 2.4.2.1). Catalysed by purine-nucleoside phosphorylase: deoD.
  ATP <=> dATP. ATP + Formate <=> dATP + CO2 + H2O (R11634, EC 1.1.98.6). Catalysed by ribonucleoside-triphosphate reductase (formate): DK842_19365.
  L-Methionine <=> L-Methionine S-oxide. L-Methionine + Thioredoxin disulfide + H2O <=> L-Methionine S-oxide + Thioredoxin (R02025, EC 1.8.4.14). Catalysed by L-methionine (R)-S-oxide reductase: DK842_17100, DK842_19130.
  Cob(I)yrinate a,c diamide <=> Adenosyl cobyrinate a,c diamide. Cob(I)yrinate a,c diamide + ATP <=> Adenosyl cobyrinate a,c diamide + Triphosphate (R05220, EC 2.5.1.17). Catalysed by cob(I)alamin adenosyltransferase: DK842_21580; cob(I)alamin adenosyltransferase: cobO.
  1-(5'-Phosphoribosyl)-5-amino-4-imidazolecarboxamide <=> 5-Amino-4-imidazolecarboxyamide. 1-(5'-Phosphoribosyl)-5-amino-4-imidazolecarboxamide + Diphosphate <=> 5-Amino-4-imidazolecarboxyamide + 5-Phospho-alpha-D-ribose 1-diphosphate (R04378, EC 2.4.2.7). Catalysed by adenine phosphoribosyltransferase: DK842_04020.
  Hypoxanthine <=> Deoxyinosine. Deoxyinosine + Orthophosphate <=> Hypoxanthine + 2-Deoxy-D-ribose 1-phosphate (R02748, EC 2.4.2.1). Catalysed by purine-nucleoside phosphorylase: deoD.
  IMP <=> Hypoxanthine. IMP + Diphosphate <=> Hypoxanthine + 5-Phospho-alpha-D-ribose 1-diphosphate (R01132, EC 2.4.2.8). Catalysed by hypoxanthine phosphoribosyltransferase: DK842_04555.
  IMP <=> GMP. IMP + Ammonia + NADP+ <=> GMP + NADPH + H+ (R01134, EC 1.7.1.7). Catalysed by GMP reductase: DK842_21635.
  Dimethylallyl diphosphate <=> tRNA containing 6-isopentenyladenosine. Dimethylallyl diphosphate + tRNA adenine <=> Diphosphate + tRNA containing 6-isopentenyladenosine (R01122, EC 2.5.1.75). Catalysed by tRNA dimethylallyltransferase: DK842_01855.
  3-Methyl-2-oxobutanoic acid <=> L-Valine. L-Valine + Pyruvate <=> 3-Methyl-2-oxobutanoic acid + L-Alanine (R01215, EC 2.6.1.66). Catalysed by alanine-synthesizing transaminase: DK842_12510.
  2-Oxobutanoate <=> Propanoyl-CoA. 2-Oxobutanoate + CoA <=> Propanoyl-CoA + Formate (R06987, EC 2.3.1.54). Catalysed by formate C-acetyltransferase: pflB.
  D-Fructose <=> D-Fructose 6-phosphate. ATP + D-Fructose <=> ADP + D-Fructose 6-phosphate (R00760, EC 2.7.1.4). Catalysed by fructokinase: DK842_14695.
  D-Fructose 1-phosphate <=> Glycerone phosphate. D-Fructose 1-phosphate <=> Glycerone phosphate + D-Glyceraldehyde (R02568, EC 4.1.2.13). Catalysed by fructose-bisphosphate aldolase, class II: DK842_08415.
  D-Fructose 1-phosphate <=> D-Fructose 1,6-bisphosphate. ATP + D-Fructose 1-phosphate <=> ADP + D-Fructose 1,6-bisphosphate (R13203, EC 2.7.1.56). Catalysed by 1-phosphofructokinase: pfkB (DK842_22310).
  D-Mannose <=> D-Mannose 6-phosphate. Protein N(pi)-phospho-L-histidine + D-Mannose <=> Protein histidine + D-Mannose 6-phosphate (R02630, EC 2.7.1.191). Catalysed by mannose PTS system EIIA component: DK842_05280.
  D-Fructose <=> D-Fructose 1-phosphate. Protein N(pi)-phospho-L-histidine + D-Fructose <=> Protein histidine + D-Fructose 1-phosphate (R03232, EC 2.7.1.202). Catalysed by fructose PTS system EIIBC or EIIC component: DK842_18875, DK842_22315.
  alpha-D-Glucose <=> beta-D-Glucose (R01602, EC 5.1.3.3). Catalysed by aldose 1-epimerase: DK842_14550.
  beta-D-Glucose <=> beta-D-Glucose 6-phosphate. ATP + beta-D-Glucose <=> ADP + beta-D-Glucose 6-phosphate (R01600, EC 2.7.1.2). Catalysed by glucokinase: DK842_08675.
  alpha-D-Glucose <=> Dextrin. Dextrin + H2O <=> D-Glucose + Dextrin (R01791, EC 3.2.1.3). Catalysed by glucoamylase: DK842_02385.
  alpha-D-Glucose 6-phosphate <=> alpha-D-Glucose. Protein N(pi)-phospho-L-histidine + D-Glucose <=> Protein histidine + alpha-D-Glucose 6-phosphate (R02738, EC 2.7.1.199). Catalysed by glucose PTS system EIICB or EIICBA component: DK842_12420.
  CTP <=> CMP. CTP + H2O <=> CMP + Diphosphate (R00515, EC 3.6.1.-). Catalysed by nucleoside triphosphate pyrophosphatase: DK842_08575.
  CMP <=> Cytidine. CMP + H2O <=> Cytidine + Orthophosphate (R00511, EC 3.1.3.5). Catalysed by 5'-nucleotidase: DK842_15270; 5'-nucleotidase: DK842_01100; 5'/3'-nucleotidase: DK842_03470; 5'-nucleotidase / UDP-sugar diphosphatase: ushA.
  Cytidine <=> Uridine. Cytidine + H2O <=> Uridine + Ammonia (R01878, EC 3.5.4.5). Catalysed by cytidine deaminase: DK842_20015.
  CMP <=> Cytidine. ATP + Cytidine <=> ADP + CMP (R00513, EC 2.7.1.48). Catalysed by uridine kinase: DK842_12960.
  CMP <=> Cytidine. UTP + Cytidine <=> UDP + CMP (R00516). Catalysed by uridine kinase: DK842_12960.
  CMP <=> Cytidine. GTP + Cytidine <=> GDP + CMP (R00517, EC 2.7.1.48). Catalysed by uridine kinase: DK842_12960.
  CMP <=> Cytidine. dATP + Cytidine <=> dADP + CMP (R01548). Catalysed by uridine kinase: DK842_12960.
  CMP <=> Cytidine. dGTP + Cytidine <=> dGDP + CMP (R02091). Catalysed by uridine kinase: DK842_12960.
  CMP <=> Cytidine. dCTP + Cytidine <=> dCDP + CMP (R02371). Catalysed by uridine kinase: DK842_12960.
  CMP <=> Cytidine. dUTP + Cytidine <=> dUDP + CMP (R02372). Catalysed by uridine kinase: DK842_12960.
  CDP <=> CMP. ATP + CMP <=> ADP + CDP (R00512, EC 2.7.4.25). Catalysed by CMP/dCMP kinase: DK842_22280.
  dCTP <=> dUTP. dCTP + H2O <=> dUTP + Ammonia (R02325, EC 3.5.4.13). Catalysed by dCTP deaminase: DK842_02850.
  dUDP <=> dUMP. ATP + dUMP <=> ADP + dUDP (R02098, EC 2.7.4.9). Catalysed by dTMP kinase: DK842_03685.
  dUTP <=> UTP. UTP + Formate <=> dUTP + CO2 + H2O (R11635, EC 1.1.98.6). Catalysed by ribonucleoside-triphosphate reductase (formate): DK842_19365.
  CTP <=> dCTP. CTP + Formate <=> dCTP + CO2 + H2O (R11636, EC 1.1.98.6). Catalysed by ribonucleoside-triphosphate reductase (formate): DK842_19365.
  D-Serine <=> Pyruvate. D-Serine <=> Pyruvate + Ammonia (R00221, EC 4.3.1.18). Catalysed by D-serine dehydratase: dsdA (DK842_20200).
  L-Serine <=> Dehydroalanine. L-Serine <=> Dehydroalanine + H2O (R00590, EC 4.3.1.17). Catalysed by L-serine dehydratase: DK842_14615, DK842_21140; L-serine/L-threonine ammonia-lyase: DK842_17365.
  L-Serine <=> L-Cysteine. L-Serine + Hydrogen sulfide <=> L-Cysteine + H2O (R00891, EC 4.2.1.22). Catalysed by cystathionine beta-synthase: DK842_01885.
  L-Serine <=> 5,10-Methylenetetrahydromethanopterin. L-Serine + 5,6,7,8-Tetrahydromethanopterin <=> 5,10-Methylenetetrahydromethanopterin + Glycine + H2O (R09099, EC 2.1.2.1). Catalysed by glycine hydroxymethyltransferase: glyA.
  D-Glycerate <=> 2-Hydroxy-3-oxopropanoate. D-Glycerate + NAD+ <=> 2-Hydroxy-3-oxopropanoate + NADH + H+ (R01745, EC 1.1.1.60). Catalysed by 2-hydroxy-3-oxopropionate reductase: DK842_04395.
  D-Glycerate <=> 2-Hydroxy-3-oxopropanoate. D-Glycerate + NADP+ <=> 2-Hydroxy-3-oxopropanoate + NADPH + H+ (R01747, EC 1.1.1.60). Catalysed by 2-hydroxy-3-oxopropionate reductase: DK842_04395.
  Chitin <=> N-Acetyl-D-glucosamine. Chitin + H2O <=> N-Acetyl-D-glucosamine + Chitin (R01206, EC 3.2.1.14). Catalysed by chitinase: DK842_10160, DK842_12780, DK842_21700.
  N-Acetyl-D-glucosamine <=> N-Acetyl-alpha-D-glucosamine 1-phosphate. N-Acetyl-D-glucosamine + ATP <=> N-Acetyl-alpha-D-glucosamine 1-phosphate + ADP (R08968, EC 2.7.1.162, 2.7.1.-). Catalysed by N-acetylmuramate 1-kinase: DK842_10205.
  Chitosan <=> D-Glucosaminide. Chitosan + H2O <=> D-Glucosaminide + Chitosan (R02833, EC 3.2.1.132). Catalysed by chitosanase: DK842_04725.
  Chitin <=> Chitobiose. Chitin + H2O <=> Chitobiose + Chitin (R02334, EC 3.2.1.14). Catalysed by chitinase: DK842_10160, DK842_12780, DK842_21700.
  Chitobiose <=> N-Acetyl-D-glucosamine. Chitobiose + H2O <=> 2 N-Acetyl-D-glucosamine (R00022, EC 3.2.1.52). Catalysed by beta-N-acetylhexosaminidase: DK842_08040, DK842_17490; hexosaminidase: DK842_15020.
  Uroporphyrinogen I <=> Coproporphyrinogen I. Uroporphyrinogen I <=> Coproporphyrinogen I + 4 CO2 (R04972, EC 4.1.1.37). Catalysed by uroporphyrinogen decarboxylase: DK842_13155.
  Protoporphyrin <=> Magnesium protoporphyrin. ATP + Protoporphyrin + Magnesium cation + H2O <=> ADP + Orthophosphate + Magnesium protoporphyrin + 2 H+ (R03877, EC 6.6.1.1). Catalysed by magnesium chelatase subunit D: DK842_00150.
  Heme <=> Heme O. Heme + H2O + trans,trans-Farnesyl diphosphate <=> Heme O + Diphosphate (R07411, EC 2.5.1.141). Catalysed by heme o synthase: DK842_06240, DK842_11645.
  Heme O <=> Heme A. Heme O + H2O + 2 Acceptor <=> Heme A + 2 Reduced acceptor (R07412, EC 1.17.99.9). Catalysed by heme a synthase: DK842_06245.
  Hydroxyproline <=> L-1-Pyrroline-3-hydroxy-5-carboxylate. Hydroxyproline + NAD+ <=> L-1-Pyrroline-3-hydroxy-5-carboxylate + NADH + H+ (R03291, EC 1.5.1.2). Catalysed by pyrroline-5-carboxylate reductase: DK842_08830.
  Hydroxyproline <=> L-1-Pyrroline-3-hydroxy-5-carboxylate. Hydroxyproline + NADP+ <=> L-1-Pyrroline-3-hydroxy-5-carboxylate + NADPH + H+ (R03293, EC 1.5.1.2). Catalysed by pyrroline-5-carboxylate reductase: DK842_08830.
  alpha-D-Ribose 1-phosphate <=> D-Ribose 5-phosphate (R01057, EC 5.4.2.2, 5.4.2.7). Catalysed by phosphopentomutase: DK842_03565; phosphomannomutase / phosphoglucomutase: DK842_17695.
  UMP <=> UTP. UTP + H2O <=> UMP + Diphosphate (R00662, EC 3.6.1.-). Catalysed by nucleoside triphosphate pyrophosphatase: DK842_08575; UTP pyrophosphatase: DK842_07440.
  UMP <=> Uridine. UMP + H2O <=> Uridine + Orthophosphate (R00963, EC 3.1.3.5). Catalysed by 5'-nucleotidase: DK842_15270; 5'-nucleotidase: DK842_01100; 5'/3'-nucleotidase: DK842_03470; 5'-nucleotidase / UDP-sugar diphosphatase: ushA.
  UMP <=> Uracil. UMP + Diphosphate <=> Uracil + 5-Phospho-alpha-D-ribose 1-diphosphate (R00966, EC 2.4.2.9). Catalysed by uracil phosphoribosyltransferase: DK842_03200.
  UMP <=> Uridine. UTP + Uridine <=> UDP + UMP (R00967). Catalysed by uridine kinase: DK842_12960.
  UMP <=> Uridine. GTP + Uridine <=> GDP + UMP (R00968, EC 2.7.1.48). Catalysed by uridine kinase: DK842_12960.
  UMP <=> Uridine. ITP + Uridine <=> IDP + UMP (R00970). Catalysed by uridine kinase: DK842_12960.
  UMP <=> Uridine. dGTP + Uridine <=> dGDP + UMP (R01880). Catalysed by uridine kinase: DK842_12960.
  UMP <=> Uridine. dTTP + Uridine <=> dTDP + UMP (R02097). Catalysed by uridine kinase: DK842_12960.
  UMP <=> Uridine. dCTP + Uridine <=> dCDP + UMP (R02327). Catalysed by uridine kinase: DK842_12960.
  UMP <=> Uridine. dUTP + Uridine <=> dUDP + UMP (R02332). Catalysed by uridine kinase: DK842_12960.
  Thiamin diphosphate <=> Thiamin monophosphate. Thiamin diphosphate + H2O <=> Thiamin monophosphate + Orthophosphate (R00615, EC 3.6.1.-). Catalysed by ribosome biogenesis GTPase / thiamine phosphate phosphatase: rsgA.
  Thiamin diphosphate <=> Thiamin triphosphate. Thiamin diphosphate + ADP <=> Thiamin triphosphate + AMP (R11319, EC 2.7.4.3). Catalysed by adenylate kinase: DK842_01585.
  1-Phosphatidyl-D-myo-inositol <=> Inositol 1-phosphate. 1-Phosphatidyl-D-myo-inositol + H2O <=> Inositol 1-phosphate + 1,2-Diacyl-sn-glycerol (R03332, EC 3.1.4.3). Catalysed by phospholipase C: DK842_04830, DK842_18460.
  Inositol 1-phosphate <=> myo-Inositol. Inositol 1-phosphate + H2O <=> myo-Inositol + Orthophosphate (R01185, EC 3.1.3.25). Catalysed by myo-inositol-1(or 4)-monophosphatase: DK842_03295, DK842_07525.
  Menaquinone <=> Menaquinol. Menaquinone + H+ + NADH <=> Menaquinol + NAD+ (R02964, EC 1.6.5.2). Catalysed by NAD(P)H dehydrogenase (quinone): DK842_05305, DK842_20870.
  2-Polyprenyl-6-methoxyphenol <=> 2-Polyprenyl-6-methoxy-1,4-benzoquinone. 2-Polyprenyl-6-methoxyphenol + Oxygen <=> 2-Polyprenyl-6-methoxy-1,4-benzoquinone + H2O (R08773, EC 1.14.13.-). Catalysed by 2-octaprenyl-6-methoxyphenol hydroxylase: DK842_00520.
  2-Polyprenyl-6-methoxy-1,4-benzoquinone <=> 2-Polyprenyl-3-methyl-6-methoxy-1,4-benzoquinone. 2-Polyprenyl-6-methoxy-1,4-benzoquinone + S-Adenosyl-L-methionine <=> 2-Polyprenyl-3-methyl-6-methoxy-1,4-benzoquinone + S-Adenosyl-L-homocysteine (R08774). Catalysed by demethylmenaquinone methyltransferase / 2-methoxy-6-polyprenyl-1,4-benzoquinol methylase: DK842_12480.
  2-Polyprenyl-3-methyl-6-methoxy-1,4-benzoquinone <=> 2-Polyprenyl-3-methyl-5-hydroxy-6-methoxy-1,4-benzoquinone. 2-Polyprenyl-3-methyl-6-methoxy-1,4-benzoquinone + Reduced acceptor + Oxygen <=> 2-Polyprenyl-3-methyl-5-hydroxy-6-methoxy-1,4-benzoquinone + Acceptor + H2O (R08775, EC 1.14.13.-). Catalysed by 3-demethoxyubiquinol 3-hydroxylase: ubiF; 3-demethoxyubiquinol 3-hydroxylase: DK842_01720.
  Links Ubiquinol and Ubiquinone. 2 Ubiquinol + Oxygen + 4 H+ <=> 2 Ubiquinone + 2 H2O + 4 H+ (R11325, EC 7.1.1.7). Catalysed by cytochrome bd ubiquinol oxidase subunit I: DK842_03365; cytochrome bd ubiquinol oxidase subunit II: DK842_03360.
  Links Ubiquinol and Ubiquinone. 2 Ubiquinol + Oxygen + 8 H+ <=> 2 Ubiquinone + 2 H2O + 8 H+ (R11335, EC 7.1.1.3). Catalysed by cytochrome o ubiquinol oxidase subunit II: cyoA (DK842_11625); cytochrome o ubiquinol oxidase subunit I: cyoB (DK842_11630).
  meso-2,6-Diaminoheptanedioate <=> UDP-N-acetylmuramoyl-L-alanyl-gamma-D-glutamyl-meso-2,6-diaminopimelate. ATP + UDP-N-acetylmuramoyl-L-alanyl-D-glutamate + meso-2,6-Diaminoheptanedioate <=> ADP + Orthophosphate + UDP-N-acetylmuramoyl-L-alanyl-gamma-D-glutamyl-meso-2,6-diaminopimelate (R02788, EC 6.3.2.13). Catalysed by UDP-N-acetylmuramoyl-L-alanyl-D-glutamate--2,6-diaminopimelate ligase: DK842_09555.
  UDP-N-acetylmuramoyl-L-alanyl-gamma-D-glutamyl-meso-2,6-diaminopimelate <=> UDP-N-acetylmuramoyl-L-alanyl-D-glutamyl-6-carboxy-L-lysyl-D-alanyl-D-alanine. ATP + UDP-N-acetylmuramoyl-L-alanyl-gamma-D-glutamyl-meso-2,6-diaminopimelate + D-Alanyl-D-alanine <=> ADP + Orthophosphate + UDP-N-acetylmuramoyl-L-alanyl-D-glutamyl-6-carboxy-L-lysyl-D-alanyl-D-alanine (R04617, EC 6.3.2.10). Catalysed by UDP-N-acetylmuramoyl-tripeptide--D-alanyl-D-alanine ligase: DK842_09560.
  UDP-N-acetylmuramoyl-L-alanyl-D-glutamyl-6-carboxy-L-lysyl-D-alanyl-D-alanine <=> Undecaprenyl-diphospho-N-acetylmuramoyl-L-alanyl-D-glutamyl-meso-2,6-diaminopimeloyl-D-alanyl-D-alanine. UDP-N-acetylmuramoyl-L-alanyl-D-glutamyl-6-carboxy-L-lysyl-D-alanyl-D-alanine + di-trans,poly-cis-Undecaprenyl phosphate <=> UMP + Undecaprenyl-diphospho-N-acetylmuramoyl-L-alanyl-D-glutamyl-meso-2,6-diaminopimeloyl-D-alanyl-D-alanine (R05630, EC 2.7.8.13). Catalysed by phospho-N-acetylmuramoyl-pentapeptide-transferase: DK842_09565.
  Undecaprenyl-diphospho-N-acetylmuramoyl-L-alanyl-D-glutamyl-meso-2,6-diaminopimeloyl-D-alanyl-D-alanine <=> Undecaprenyl-diphospho-N-acetylmuramoyl-(N-acetylglucosamine)-L-alanyl-D-glutamyl-meso-2,6-diaminopimeloyl-D-alanyl-D-alanine. Undecaprenyl-diphospho-N-acetylmuramoyl-L-alanyl-D-glutamyl-meso-2,6-diaminopimeloyl-D-alanyl-D-alanine + UDP-N-acetyl-alpha-D-glucosamine <=> Undecaprenyl-diphospho-N-acetylmuramoyl-(N-acetylglucosamine)-L-alanyl-D-glutamyl-meso-2,6-diaminopimeloyl-D-alanyl-D-alanine + UDP (R05032, EC 2.4.1.227). Catalysed by UDP-N-acetylglucosamine--N-acetylmuramyl-(pentapeptide) pyrophosphoryl-undecaprenol N-acetylglucosamine transferase: murG (DK842_09580).
  alpha,alpha'-Trehalose 6-phosphate <=> D-Glucose. H2O + alpha,alpha'-Trehalose 6-phosphate <=> D-Glucose + D-Glucose 6-phosphate (R00837, EC 3.2.1.93). Catalysed by trehalose-6-phosphate hydrolase: treC (DK842_01345).
  UDP-glucose <=> Cellulose. UDP-glucose + Cellulose <=> UDP + Cellulose (R02889, EC 2.4.1.12). Catalysed by cellulose synthase (UDP-forming): bcsA (DK842_20315).
  O-Succinyl-L-homoserine <=> 2-Oxobutanoate. O-Succinyl-L-homoserine + H2O <=> 2-Oxobutanoate + Succinate + Ammonia (R00999, EC 2.5.1.48). Catalysed by cystathionine gamma-synthase: DK842_11330.
  O-Succinyl-L-homoserine <=> L-Homocysteine. O-Succinyl-L-homoserine + Hydrogen sulfide <=> L-Homocysteine + Succinate (R01288, EC 2.5.1.48, 2.5.1.-). Catalysed by cystathionine gamma-synthase: DK842_11330; O-succinylhomoserine sulfhydrylase: DK842_20555.
  (Indol-3-yl)acetamide <=> Indole-3-acetate. (Indol-3-yl)acetamide + H2O <=> Indole-3-acetate + Ammonia (R03096, EC 3.5.1.4). Catalysed by amidase: DK842_02435, DK842_02760.
  3-Hydroxyanthranilate <=> Cinnavalininate. 2 3-Hydroxyanthranilate + 4 Oxygen <=> Cinnavalininate + 2 Superoxide + 2 Hydrogen peroxide + 2 H+ (R02670, EC 1.11.1.6). Catalysed by catalase: DK842_02820.
  Nicotinate D-ribonucleotide <=> Nicotinate. Nicotinate D-ribonucleotide + Diphosphate + ADP + Orthophosphate <=> Nicotinate + 5-Phospho-alpha-D-ribose 1-diphosphate + ATP + H2O + H+ (R01724, EC 6.3.4.21). Catalysed by nicotinate phosphoribosyltransferase: pncB (DK842_02060).
  Nicotinate <=> Nicotinamide. Nicotinamide + H2O <=> Nicotinate + Ammonia (R01268, EC 3.5.1.19). Catalysed by nicotinamidase/pyrazinamidase: DK842_13830.
  Nicotinate D-ribonucleotide <=> Deamino-NAD+. Deamino-NAD+ + H2O <=> AMP + Nicotinate D-ribonucleotide (R03004, EC 3.6.1.22). Catalysed by NAD+ diphosphatase: DK842_21295.
  Nicotinate D-ribonucleotide <=> Nicotinate D-ribonucleoside. Nicotinate D-ribonucleotide + H2O <=> Nicotinate D-ribonucleoside + Orthophosphate (R03346, EC 3.1.3.5). Catalysed by 5'-nucleotidase: DK842_15270; 5'-nucleotidase: DK842_01100; 5'/3'-nucleotidase: DK842_03470; 5'-nucleotidase / UDP-sugar diphosphatase: ushA.
  Nicotinate D-ribonucleoside <=> Nicotinate. Nicotinate D-ribonucleoside + Orthophosphate <=> Nicotinate + alpha-D-Ribose 1-phosphate + H+ (R02295, EC 2.4.2.1). Catalysed by purine-nucleoside phosphorylase: deoD.
  NAD+ <=> NADP+. ATP + NAD+ <=> ADP + NADP+ (R00104, EC 2.7.1.23). Catalysed by NAD+ kinase: DK842_18920.
  NAD+ <=> Nicotinamide. NAD+ + Histone N6-acetyl-L-lysine + H2O <=> Nicotinamide + Histone-L-lysine + O-Acetyl-ADP-ribose + H+ (R10633, EC 2.3.1.286). Catalysed by NAD-dependent protein deacetylase/lipoamidase: DK842_07850.
  NAD+ <=> Nicotinamide. NAD+ + Protein N6-acetyl-L-lysine + H2O <=> Nicotinamide + Protein lysine + O-Acetyl-ADP-ribose + H+ (R10634, EC 2.3.1.286). Catalysed by NAD-dependent protein deacetylase/lipoamidase: DK842_07850.
  NAD+ <=> NADP+. NADPH + NAD+ + H+ <=> NADP+ + NADH + H+ (R13176, EC 7.1.1.1). Catalysed by proton-translocating NAD(P)+ transhydrogenase subunit alpha: DK842_08445, DK842_08450; proton-translocating NAD(P)+ transhydrogenase subunit beta: DK842_08440.
  dGDP <=> dGTP. dGTP + Pyruvate <=> dGDP + Phosphoenolpyruvate (R01858, EC 2.7.1.40). Catalysed by pyruvate kinase: pyk.
  dGDP <=> dGMP. ATP + dGMP <=> ADP + dGDP (R02090, EC 2.7.4.8). Catalysed by guanylate kinase: DK842_04010.
  dCDP <=> dCMP. ATP + dCMP <=> ADP + dCDP (R01665, EC 2.7.4.25). Catalysed by CMP/dCMP kinase: DK842_22280.
  L-Alanine <=> Pyruvate. L-Alanine + NAD+ + H2O <=> Pyruvate + Ammonia + NADH + H+ (R00396, EC 1.4.1.1). Catalysed by alanine dehydrogenase: ald (DK842_17210).
  L-Alanine <=> D-Alanine (R00401, EC 5.1.1.1). Catalysed by alanine racemase: alr (DK842_04120), alr (DK842_16690).
  L-Citrulline <=> L-Arginine. L-Arginine + H2O <=> L-Citrulline + Ammonia (R00552, EC 3.5.3.6). Catalysed by arginine deiminase: DK842_04060.
  4-Guanidinobutanamide <=> 4-Guanidinobutanoate. 4-Guanidinobutanamide + H2O <=> 4-Guanidinobutanoate + Ammonia (R03180, EC 3.5.1.4). Catalysed by amidase: DK842_02435, DK842_02760.
  Indole <=> L-Tryptophan. L-Tryptophan + H2O <=> Indole + Pyruvate + Ammonia (R00673, EC 4.1.99.1). Catalysed by tryptophanase: tnaA (DK842_13385).
  Indole <=> L-Tryptophan. L-Serine + Indole <=> L-Tryptophan + H2O (R00674, EC 4.2.1.20). Catalysed by tryptophan synthase alpha chain: DK842_20725; tryptophan synthase beta chain: trpB.
  Pyridoxal phosphate <=> Pyridoxamine phosphate. Pyridoxamine phosphate + H2O + Oxygen <=> Pyridoxal phosphate + Ammonia + Hydrogen peroxide (R00277, EC 1.4.3.5). Catalysed by pyridoxamine 5'-phosphate oxidase: pdxH.
  D-Gluconic acid <=> 6-Phospho-D-gluconate. ATP + D-Gluconic acid <=> ADP + 6-Phospho-D-gluconate (R01737, EC 2.7.1.12). Catalysed by gluconokinase: DK842_21790.
  O-Phospho-L-serine <=> L-Cysteine. O-Phospho-L-serine + Hydrogen sulfide <=> L-Cysteine + Orthophosphate (R07274, EC 2.5.1.47). Catalysed by cysteine synthase: cysK, DK842_03075.
  Thymine <=> Thymidine. Thymidine + Orthophosphate <=> Thymine + 2-Deoxy-D-ribose 1-phosphate (R01570, EC 2.4.2.4). Catalysed by thymidine phosphorylase: deoA (DK842_03570).
  Thymidine <=> dTMP. ATP + Thymidine <=> ADP + dTMP (R01567, EC 2.7.1.21). Catalysed by thymidine kinase: DK842_19020.
  dTTP <=> dTMP. dTTP + H2O <=> dTMP + Diphosphate (R11323, EC 3.6.1.-). Catalysed by nucleoside triphosphate pyrophosphatase: DK842_08575.
  Thymidine <=> dTMP. dTMP + H2O <=> Thymidine + Orthophosphate (R01569, EC 3.1.3.5, 3.1.3.89). Catalysed by 5'-nucleotidase: DK842_15270; 5'-nucleotidase: DK842_01100; 5'/3'-nucleotidase: DK842_03470; 5'-nucleotidase: DK842_06415; 5'-nucleotidase / UDP-sugar diphosphatase: ushA.
  7,8-Diaminononanoate <=> 8-Amino-7-(carboxyamino)nonanoate. 7,8-Diaminononanoate + CO2 <=> 8-Amino-7-(carboxyamino)nonanoate (R12933, EC 6.3.3.3). Catalysed by dethiobiotin synthetase: bioD.
  3-Hydroxypimeloyl-CoA <=> 3-Oxopimeloyl-CoA. 3-Hydroxypimeloyl-CoA + NAD+ <=> 3-Oxopimeloyl-CoA + NADH + H+ (R05305, EC 1.1.1.35). Catalysed by 3-hydroxyacyl-CoA dehydrogenase: DK842_20530.
  3-Oxopimeloyl-CoA <=> Glutaryl-CoA. 3-Oxopimeloyl-CoA + CoA <=> Glutaryl-CoA + Acetyl-CoA (R05586, EC 2.3.1.16). Catalysed by acetyl-CoA acyltransferase: DK842_20525.
  Biotin <=> Biotinyl-5'-AMP. ATP + Biotin <=> Diphosphate + Biotinyl-5'-AMP (R01074, EC 6.3.4.15). Catalysed by BirA family transcriptional regulator, biotin operon repressor / biotin---[acetyl-CoA-carboxylase] ligase: DK842_06860.
  Biotinyl-5'-AMP <=> Holo-[carboxylase]. Biotinyl-5'-AMP + Apo-[carboxylase] <=> AMP + Holo-[carboxylase] (R05145, EC 6.3.4.15). Catalysed by BirA family transcriptional regulator, biotin operon repressor / biotin---[acetyl-CoA-carboxylase] ligase: DK842_06860.
  HCO3- <=> CO2. HCO3- + H+ <=> CO2 + H2O (R10092, EC 4.2.1.1). Catalysed by carbonic anhydrase: DK842_06700, DK842_16500, DK842_18715.
  Starch <=> alpha-D-Glucose. Starch + H2O <=> D-Glucose + Starch (R01790, EC 3.2.1.3). Catalysed by glucoamylase: DK842_02385.
  S-Adenosyl-L-homocysteine <=> S-Inosyl-L-homocysteine. S-Adenosyl-L-homocysteine + H2O <=> S-Inosyl-L-homocysteine + Ammonia (R00193, EC 3.5.4.28). Catalysed by 5-methylthioadenosine/S-adenosylhomocysteine deaminase: DK842_12725.
  7,8-Dihydrobiopterin <=> Biopterin. 7,8-Dihydrobiopterin + NADP+ <=> Biopterin + NADPH + H+ (R12644, EC 1.5.1.33). Catalysed by pteridine reductase: DK842_10850.
  Tetrahydrobiopterin <=> Biopterin. Tetrahydrobiopterin + 2 NADP+ <=> Biopterin + 2 NADPH + 2 H+ (R01812, EC 1.5.1.33). Catalysed by pteridine reductase: DK842_10850.
  Tetrahydrobiopterin <=> 4a-Hydroxytetrahydrobiopterin. L-Phenylalanine + Tetrahydrobiopterin + Oxygen <=> L-Tyrosine + 4a-Hydroxytetrahydrobiopterin (R07211, EC 1.14.16.1). Catalysed by phenylalanine-4-hydroxylase: DK842_00790.
  4a-Hydroxytetrahydrobiopterin <=> Dihydrobiopterin. 4a-Hydroxytetrahydrobiopterin <=> Dihydrobiopterin + H2O (R04734, EC 4.2.1.96). Catalysed by 4a-hydroxytetrahydrobiopterin dehydratase: DK842_19145.
  Tetrahydrobiopterin <=> 7,8-Dihydrobiopterin. Tetrahydrobiopterin + NADP+ <=> 7,8-Dihydrobiopterin + NADPH + H+ (R11765, EC 1.5.1.3, 1.5.1.33). Catalysed by dihydrofolate reductase: DK842_12710; pteridine reductase: DK842_10850.
  O-Acetyl-L-serine <=> S-Sulfo-L-cysteine. O-Acetyl-L-serine + Thiosulfate <=> S-Sulfo-L-cysteine + Acetate (R03132, EC 2.5.1.144). Catalysed by S-sulfo-L-cysteine synthase (O-acetyl-L-serine-dependent): DK842_22160.
  N-Acylsphingosine <=> Sphingomyelin. Sphingomyelin + H2O <=> N-Acylsphingosine + Choline phosphate (R02541, EC 3.1.4.12). Catalysed by sphingomyelin phosphodiesterase: sph (DK842_01245).
  Reduced FMN <=> FMN. Reduced FMN + NADP+ <=> FMN + NADPH + H+ (R05706, EC 1.5.1.39). Catalysed by FMN reductase [NAD(P)H]: DK842_02420.
  Reduced FMN <=> Dimethylbenzimidazole. Reduced FMN + Oxygen <=> Dimethylbenzimidazole + D-Erythrose 4-phosphate + H2O (R09083, EC 1.13.11.79). Catalysed by 5,6-dimethylbenzimidazole synthase: bluB (DK842_00225).
  Reduced FMN <=> Prenylated FMNH2. Dimethylallyl phosphate + Reduced FMN <=> Prenylated FMNH2 + Orthophosphate (R11225, EC 2.5.1.129). Catalysed by flavin prenyltransferase: DK842_01555.
  S-(Hydroxymethyl)glutathione <=> S-Formylglutathione. S-(Hydroxymethyl)glutathione + NAD+ <=> S-Formylglutathione + NADH + H+ (R06983, EC 1.1.1.284). Catalysed by S-(hydroxymethyl)glutathione dehydrogenase / alcohol dehydrogenase: DK842_05645.
  S-Formylglutathione <=> Formate. S-Formylglutathione + H2O <=> Formate + Glutathione (R00527, EC 3.1.2.12). Catalysed by S-formylglutathione hydrolase: fghA (DK842_05650).
  Molybdoenzyme molybdenum cofactor <=> Guanylyl molybdenum cofactor. Molybdoenzyme molybdenum cofactor + GTP <=> Guanylyl molybdenum cofactor + Diphosphate (R11581, EC 2.7.7.77). Catalysed by molybdenum cofactor guanylyltransferase: mobA (DK842_15395).
  Molybdoenzyme molybdenum cofactor <=> Cytidylyl molybdenum cofactor. Molybdoenzyme molybdenum cofactor + CTP <=> Cytidylyl molybdenum cofactor + Diphosphate (R11582, EC 2.7.7.76). Catalysed by molybdenum cofactor cytidylyltransferase: DK842_15640.
  Protodeoxyviolaceinic acid <=> Protoviolaceinic acid. Protodeoxyviolaceinic acid + NADH + H+ + Oxygen <=> Protoviolaceinic acid + NAD+ + H2O (R11158, EC 1.14.13.217). Catalysed by protodeoxyviolaceinate monooxygenase: DK842_01225.
  Protoviolaceinic acid <=> Violaceinic acid. Protoviolaceinic acid + Oxygen + NADH + H+ <=> Violaceinic acid + NAD+ + H2O (R11373, EC 1.14.13.224). Catalysed by violacein synthase: DK842_01230.
  5-Oxoproline <=> L-Glutamate. ATP + 5-Oxoproline + 2 H2O <=> ADP + Orthophosphate + L-Glutamate (R00251, EC 3.5.2.9). Catalysed by 5-oxoprolinase (ATP-hydrolysing) subunit A: DK842_00770; 5-oxoprolinase (ATP-hydrolysing) subunit B: DK842_00760; 5-oxoprolinase (ATP-hydrolysing) subunit C: DK842_00765.
  Propanoate <=> Propanoyl-CoA. ATP + Propanoate + CoA <=> AMP + Diphosphate + Propanoyl-CoA (R00925, EC 6.2.1.1). Catalysed by acetyl-CoA synthetase: acs.
  Propanoate <=> Propanoyl phosphate. ATP + Propanoate <=> ADP + Propanoyl phosphate (R01353, EC 2.7.2.1). Catalysed by acetate kinase: DK842_03795, DK842_15175.
  D-Tagatose 6-phosphate <=> D-Tagatose 1,6-bisphosphate. D-Tagatose 6-phosphate + ATP <=> D-Tagatose 1,6-bisphosphate + ADP (R03236, EC 2.7.1.11). Catalysed by ATP-dependent phosphofructokinase / diphosphate-dependent phosphofructokinase: DK842_15955.
  myo-Inositol 4-phosphate <=> myo-Inositol. myo-Inositol 4-phosphate + H2O <=> myo-Inositol + Orthophosphate (R01186, EC 3.1.3.25). Catalysed by myo-inositol-1(or 4)-monophosphatase: DK842_03295, DK842_07525.
  Agmatine <=> N-Carbamoylputrescine. Agmatine + H2O <=> N-Carbamoylputrescine + Ammonia (R01416, EC 3.5.3.12). Catalysed by agmatine deiminase: DK842_01160.
  Putrescine <=> N-Acetylputrescine. Acetyl-CoA + Putrescine <=> CoA + N-Acetylputrescine (R01154, EC 2.3.1.57). Catalysed by diamine N-acetyltransferase: DK842_14420.
  Putrescine <=> 4-Aminobutyraldehyde. Putrescine + 2-Oxoglutarate <=> 4-Aminobutyraldehyde + L-Glutamate (R01155, EC 2.6.1.82). Catalysed by putrescine aminotransferase: DK842_02755.
  Putrescine <=> 4-Aminobutyraldehyde. Putrescine + Pyruvate <=> 4-Aminobutyraldehyde + L-Alanine (R08714, EC 2.6.1.113). Catalysed by putrescine---pyruvate transaminase: DK842_17225.
  Spermidine <=> 1,3-Diaminopropane + 4-Aminobutyraldehyde. Spermidine + Oxygen + H2O <=> 1,3-Diaminopropane + 4-Aminobutyraldehyde + Hydrogen peroxide (R01914, EC 1.5.99.6). Catalysed by spermidine dehydrogenase: DK842_22320.
  Spermidine <=> 1,3-Diaminopropane + 4-Aminobutyraldehyde. Spermidine + Acceptor + H2O <=> 1,3-Diaminopropane + 4-Aminobutyraldehyde + Reduced acceptor (R01915, EC 1.5.99.6). Catalysed by spermidine dehydrogenase: DK842_22320.
  3,4-Dihydroxymandelaldehyde <=> 3,4-Dihydroxyphenylethyleneglycol. 3,4-Dihydroxyphenylethyleneglycol + NAD+ <=> 3,4-Dihydroxymandelaldehyde + NADH + H+ (R04880, EC 1.1.1.1). Catalysed by S-(hydroxymethyl)glutathione dehydrogenase / alcohol dehydrogenase: DK842_05645; acetaldehyde dehydrogenase / alcohol dehydrogenase: DK842_13230; alcohol dehydrogenase: DK842_20570.
  L-Glutamate 5-semialdehyde <=> L-Glutamate. L-Glutamate 5-semialdehyde + NAD+ + H2O <=> L-Glutamate + NADH + H+ (R00245, EC 1.2.1.88). Catalysed by RHH-type transcriptional regulator, proline utilization regulon repressor / proline dehydrogenase / delta 1-pyrroline-5-carboxylate dehydrogenase: putA.
  3'-Phosphoadenylyl sulfate <=> Adenylyl sulfate. 3'-Phosphoadenylyl sulfate + H2O <=> Adenylyl sulfate + Orthophosphate (R00508, EC 3.1.3.7). Catalysed by 3'(2'), 5'-bisphosphate nucleotidase: DK842_00110.
  sn-Glycerol 3-phosphate <=> Glycerone phosphate. sn-Glycerol 3-phosphate + NAD+ <=> Glycerone phosphate + NADH + H+ (R00842, EC 1.1.1.94). Catalysed by glycerol-3-phosphate dehydrogenase (NAD(P)+): DK842_13185.
  sn-Glycerol 3-phosphate <=> Glycerone phosphate. sn-Glycerol 3-phosphate + NADP+ <=> Glycerone phosphate + NADPH + H+ (R00844, EC 1.1.1.94). Catalysed by glycerol-3-phosphate dehydrogenase (NAD(P)+): DK842_13185.
  sn-Glycerol 3-phosphate <=> Glycerol. ATP + Glycerol <=> ADP + sn-Glycerol 3-phosphate (R00847, EC 2.7.1.30). Catalysed by glycerol kinase: glpK (DK842_08080).
  sn-Glycerol 3-phosphate <=> Glycerone phosphate. sn-Glycerol 3-phosphate + FAD <=> Glycerone phosphate + FADH2 (R00848, EC 1.1.5.3). Catalysed by glycerol-3-phosphate dehydrogenase: DK842_08065.
  sn-Glycerol 3-phosphate <=> 1-Acyl-sn-glycerol 3-phosphate. Acyl phosphate + sn-Glycerol 3-phosphate <=> 1-Acyl-sn-glycerol 3-phosphate + Orthophosphate (R12241, EC 2.3.1.275). Catalysed by acyl phosphate:glycerol-3-phosphate acyltransferase: plsY (DK842_03510).

Name of this pathway: Metabolic pathways - Chromobacterium phragmitis IIBBL 112-1
KEGG pathway chri01100
